blankName (saracardoso/Metabolic_Models): Vitamin B6 metabolism
Organism: Homo sapiens
11 reactions and 8 genes.

reaction | equation | compartment | EC | gene rule | PMID
MAR04064 | H2O + pyridoxal-phosphate => Pi + pyridoxal | cytosol | 3.1.3.74 | SH3BP1 or ENSG00000100101 or PHOSPHO2 or KLHL23 or PDXP | 1322411, 14522954 Closed in the default model.
MAR04065 | ATP + pyridoxal => ADP + H+ + pyridoxal-phosphate | cytosol | 2.7.1.35 | PDXK | 6088736
MAR04071 | H2O2 + pyridoxal <=> O2 + pyridoxine | cytosol | 1.1.3.12, 1.4.3.5 | PNPO | 6088736, 9601034
MAR04066 | ATP + pyridoxine => ADP + H+ + pyridoxine-phosphate | cytosol | 2.7.1.35 | PDXK | 6088736
MAR04067 | O2 + pyridoxine-phosphate => H2O2 + pyridoxal-phosphate | cytosol | 1.4.3.5 | PNPO | 6088736, 9601034
MAR08725 | H2O + pyridoxine-phosphate => Pi + pyridoxine | cytosol | 3.1.3.74 | PHOSPHO2 or PDXP | - Closed in the default model.
MAR08102 | H2O + O2 + pyridoxal => 4-pyridoxate + H2O2 | cytosol | 1.2.3.1 | AOX1 | -
MAR04068 | ATP + pyridoxamine => ADP + H+ + pyridoxamine-phosphate | cytosol | 2.7.1.35 | PDXK | 6088736
MAR04069 | H2O + O2 + pyridoxamine-phosphate => H+ + H2O2 + NH3 + pyridoxal-phosphate | cytosol | 1.4.3.5 | PNPO | 6088736, 9601034
MAR08724 | H2O + pyridoxamine-phosphate => Pi + pyridoxamine | cytosol | 3.1.3.74 | PHOSPHO2 or PDXP | - Closed in the default model.
MAR04070 | H2O + O2 + pyridoxamine => H+ + H2O2 + NH3 + pyridoxal | cytosol | 1.4.3.5 | PNPO | 6088736, 9601034